Pathway: Mismatch repair - Acinetobacter baumannii AYE
KEGG pathway aby03430
Organism: Acinetobacter baumannii AYE (Prokaryotes > Bacteria > other Gammaproteobacteria > Acinetobacter)
The steps and any description are KEGG's general ones. This genome's genes are matched to them by orthology.
Class: Genetic Information Processing > Replication and repair

[Genes]
* mutS (ABAYE2476): methyl-directed mismatch repair, recognize exocyclic adducts of guanosine [K03555]
* mutL (ABAYE1447): enzyme in methyl-directed mismatch repair, stimulates binding of Vsr and MutS to heteroduplex DNA [K03572]
* ABAYE2361: putative helicase [K03657; EC 5.6.2.4]
* ABAYE3332: putative ATP-dependent DNA helicase (PcrA) [K03657; EC 5.6.2.4]
* ABAYE2542: putative exodeoxyribonuclease VII large subunit (Exonuclease VII large subunit) [K03601; EC 3.1.11.6]
* ABAYE2543: putative exodeoxyribonuclease VII small subunit (Exonuclease VII small subunit) [K03602; EC 3.1.11.6]
* ABAYE0535: putative DNA exonuclease X [K10857; EC 3.1.11.-]
* ABAYE1168: putative DNA exonuclease X [K10857; EC 3.1.11.-]
* recJ (ABAYE0169): ssDNA exonuclease, 5'--> 3' specific, Mg dependent [K07462; EC 3.1.-.-]
* ssb (ABAYE0203): ssDNA-binding protein controls activity of RecBCD nuclease [K03111]
* ABAYE0536: putative Single-strand binding protein (Helix-destabilizing protein) [K03111]
* dnaE (ABAYE2189): DNA polymerase III, alpha chain [K02337; EC 2.7.7.7]
* dnaN (ABAYE0002): DNA polymerase III, beta chain [K02338; EC 2.7.7.7]
* dnaX (ABAYE1519): DNA polymerase III, tau and gamma subunits (DNA elongation factor III) [K02343; EC 2.7.7.7]
* ABAYE3246: putative DNA polymerase III, delta subunit (probably ATP hydrolase) (HolA) [K02340; EC 2.7.7.7]
* holB (ABAYE2075): DNA polymerase III, delta prime subunit [K02341; EC 2.7.7.7]
* rnhA-dnaQ (ABAYE2664): bifunctional protein [Includes: ribonuclease HI; DNA polymerase III, epsilon subunit, 3-5 exonucleolytic proofreading function] [K14159; EC 3.1.26.4, 2.7.7.7]
* holC (ABAYE3541): DNA polymerase III, chi subunit [K02339; EC 2.7.7.7]
* ligA (ABAYE3010): DNA ligase [K01972; EC 6.5.1.2]
